# Biosynthesis of secondary metabolites - Legionella oakridgensis (part 1 of 2)
KEGG pathway lok01110
Organism: Legionella oakridgensis (Prokaryotes > Bacteria > other Gammaproteobacteria > Legionella)
Genes are placed on KEGG's reference pathway by orthology. The organism may not use every step.
Class: Pathway map

[Histidine biosynthesis, PRPP => histidine (module M00026, complete in this genome)]
(1) 5-Phospho-alpha-D-ribose 1-diphosphate <=> 1-(5-Phospho-D-ribosyl)-ATP. 1-(5-Phospho-D-ribosyl)-ATP + Diphosphate <=> ATP + 5-Phospho-alpha-D-ribose 1-diphosphate (R01071, EC 2.4.2.17). Catalysed by ATP phosphoribosyltransferase: Loa_01078.
(2) 1-(5-Phospho-D-ribosyl)-ATP <=> Phosphoribosyl-AMP. 1-(5-Phospho-D-ribosyl)-ATP + H2O <=> Phosphoribosyl-AMP + Diphosphate (R04035, EC 3.6.1.31). Catalysed by phosphoribosyl-AMP cyclohydrolase / phosphoribosyl-ATP pyrophosphohydrolase: Loa_01070.
(3) Phosphoribosyl-AMP <=> 5-(5-Phospho-D-ribosylaminoformimino)-1-(5-phosphoribosyl)-imidazole-4-carboxamide. Phosphoribosyl-AMP + H2O <=> 5-(5-Phospho-D-ribosylaminoformimino)-1-(5-phosphoribosyl)-imidazole-4-carboxamide (R04037, EC 3.5.4.19). Catalysed by phosphoribosyl-AMP cyclohydrolase / phosphoribosyl-ATP pyrophosphohydrolase: Loa_01070.
(4) 5-(5-Phospho-D-ribosylaminoformimino)-1-(5-phosphoribosyl)-imidazole-4-carboxamide <=> N-(5'-Phospho-D-1'-ribulosylformimino)-5-amino-1-(5''-phospho-D-ribosyl)-4-imidazolecarboxamide (R04640, EC 5.3.1.16). Catalysed by phosphoribosylformimino-5-aminoimidazole carboxamide ribotide isomerase: Loa_01072.
(5) N-(5'-Phospho-D-1'-ribulosylformimino)-5-amino-1-(5''-phospho-D-ribosyl)-4-imidazolecarboxamide <=> D-erythro-1-(Imidazol-4-yl)glycerol 3-phosphate. N-(5'-Phospho-D-1'-ribulosylformimino)-5-amino-1-(5''-phospho-D-ribosyl)-4-imidazolecarboxamide + L-Glutamine <=> D-erythro-1-(Imidazol-4-yl)glycerol 3-phosphate + 1-(5'-Phosphoribosyl)-5-amino-4-imidazolecarboxamide + L-Glutamate (R04558, EC 4.3.2.10). Catalysed by imidazole glycerol-phosphate synthase subunit HisF: Loa_01071; imidazole glycerol-phosphate synthase subunit HisH: Loa_01073.
(6) D-erythro-1-(Imidazol-4-yl)glycerol 3-phosphate <=> 3-(Imidazol-4-yl)-2-oxopropyl phosphate. D-erythro-1-(Imidazol-4-yl)glycerol 3-phosphate <=> 3-(Imidazol-4-yl)-2-oxopropyl phosphate + H2O (R03457, EC 4.2.1.19). Catalysed by imidazoleglycerol-phosphate dehydratase / histidinol-phosphatase: Loa_01074.
(7) 3-(Imidazol-4-yl)-2-oxopropyl phosphate <=> L-Histidinol phosphate. L-Histidinol phosphate + 2-Oxoglutarate <=> 3-(Imidazol-4-yl)-2-oxopropyl phosphate + L-Glutamate (R03243, EC 2.6.1.9). Catalysed by histidinol-phosphate aminotransferase: Loa_01063, Loa_01076.
(8) L-Histidinol phosphate <=> L-Histidinol. L-Histidinol phosphate + H2O <=> L-Histidinol + Orthophosphate (R03013, EC 3.1.3.15). Catalysed by imidazoleglycerol-phosphate dehydratase / histidinol-phosphatase: Loa_01074.
(9) L-Histidinol <=> L-Histidinal. L-Histidinol + NAD+ <=> L-Histidinal + NADH + H+ (R03012, EC 1.1.1.23). Catalysed by histidinol dehydrogenase: Loa_01077.
(10) L-Histidinal <=> L-Histidine. L-Histidinal + H2O + NAD+ <=> L-Histidine + NADH + H+ (R01163, EC 1.1.1.23). Catalysed by histidinol dehydrogenase: Loa_01077.

[Ubiquinone biosynthesis, prokaryotes, chorismate (+ polyprenyl-PP) => ubiquinol (module M00117, complete in this genome)]
(1) Chorismate <=> 4-Hydroxybenzoate. 4-Hydroxybenzoate + Pyruvate <=> Chorismate (R01302, EC 4.1.3.40). Catalysed by chorismate lyase: Loa_01784.
(2) 4-Hydroxybenzoate + all-trans-Polyprenyl diphosphate <=> 4-Hydroxy-3-polyprenylbenzoate. all-trans-Polyprenyl diphosphate + 4-Hydroxybenzoate <=> 4-Hydroxy-3-polyprenylbenzoate + Diphosphate (R05000, EC 2.5.1.39). Catalysed by 4-hydroxybenzoate polyprenyltransferase: Loa_01783.
(3) 4-Hydroxy-3-polyprenylbenzoate <=> 2-Polyprenylphenol. 2-Polyprenylphenol + CO2 <=> 4-Hydroxy-3-polyprenylbenzoate (R04985, EC 4.1.1.98). Catalysed by 4-hydroxy-3-polyprenylbenzoate decarboxylase: Loa_02815; flavin prenyltransferase: Loa_02928.
(4) 2-Polyprenylphenol <=> 2-Polyprenyl-6-hydroxyphenol. 2-Polyprenylphenol + NADPH + H+ + Oxygen <=> 2-Polyprenyl-6-hydroxyphenol + NADP+ + H2O (R08768, EC 1.14.13.240). Catalysed by 2-polyprenylphenol 6-hydroxylase: Loa_00089.
(5) 2-Polyprenyl-6-hydroxyphenol <=> 2-Polyprenyl-6-methoxyphenol. 2-Polyprenyl-6-hydroxyphenol + S-Adenosyl-L-methionine <=> 2-Polyprenyl-6-methoxyphenol + S-Adenosyl-L-homocysteine (R08769, EC 2.1.1.222). Catalysed by 2-polyprenyl-6-hydroxyphenyl methylase / 3-demethylubiquinone-9 3-methyltransferase: Loa_01698.
(6) 2-Polyprenyl-6-methoxyphenol <=> 2-Methoxy-6-all-trans-polyprenyl-1,4-benzoquinol. 2-Polyprenyl-6-methoxyphenol + Oxygen <=> 2-Methoxy-6-all-trans-polyprenyl-1,4-benzoquinol + H2O (R12658, EC 1.14.13.-). Catalysed by 2-octaprenyl-6-methoxyphenol hydroxylase: Loa_00088.
(7) 2-Methoxy-6-all-trans-polyprenyl-1,4-benzoquinol <=> 5-Methoxy-2-methyl-3-(all-trans-polyprenyl)benzene-1,4-diol. S-Adenosyl-L-methionine + 2-Methoxy-6-all-trans-polyprenyl-1,4-benzoquinol <=> S-Adenosyl-L-homocysteine + 5-Methoxy-2-methyl-3-(all-trans-polyprenyl)benzene-1,4-diol (R09737, EC 2.1.1.201). Catalysed by demethylmenaquinone methyltransferase / 2-methoxy-6-polyprenyl-1,4-benzoquinol methylase: Loa_02838.
(8) 5-Methoxy-2-methyl-3-(all-trans-polyprenyl)benzene-1,4-diol <=> 3-Demethylubiquinol. 5-Methoxy-2-methyl-3-(all-trans-polyprenyl)benzene-1,4-diol + Reduced acceptor + Oxygen <=> 3-Demethylubiquinol + Acceptor + H2O (R12067, EC 1.14.99.60). Catalysed by 3-demethoxyubiquinol 3-hydroxylase: Loa_02888.
(9) 3-Demethylubiquinol <=> Ubiquinol. S-Adenosyl-L-methionine + 3-Demethylubiquinol <=> S-Adenosyl-L-homocysteine + Ubiquinol (R12657, EC 2.1.1.64). Catalysed by 2-polyprenyl-6-hydroxyphenyl methylase / 3-demethylubiquinone-9 3-methyltransferase: Loa_01698.

[Heme biosynthesis, plants and bacteria, glutamate => heme (module M00121, complete in this genome)]
(1) L-Glutamate <=> L-Glutamyl-tRNA(Glu). tRNA(Glu) + L-Glutamate + ATP <=> L-Glutamyl-tRNA(Glu) + Diphosphate + AMP (R05578, EC 6.1.1.17). Catalysed by glutamyl-tRNA synthetase: Loa_00927.
(2) L-Glutamyl-tRNA(Glu) <=> (S)-4-Amino-5-oxopentanoate. L-Glutamyl-tRNA(Glu) + NADPH + H+ <=> (S)-4-Amino-5-oxopentanoate + tRNA(Glu) + NADP+ (R04109, EC 1.2.1.70). Catalysed by glutamyl-tRNA reductase: Loa_00817.
(3) (S)-4-Amino-5-oxopentanoate <=> 5-Aminolevulinate. 5-Aminolevulinate <=> (S)-4-Amino-5-oxopentanoate (R02272, EC 5.4.3.8). Catalysed by glutamate-1-semialdehyde 2,1-aminomutase: Loa_01674.
(4) 5-Aminolevulinate <=> Porphobilinogen. 2 5-Aminolevulinate <=> Porphobilinogen + 2 H2O (R00036, EC 4.2.1.24). Catalysed by porphobilinogen synthase: Loa_00966.
(5) Porphobilinogen <=> Hydroxymethylbilane. 4 Porphobilinogen + H2O <=> Hydroxymethylbilane + 4 Ammonia (R00084, EC 2.5.1.61). Catalysed by hydroxymethylbilane synthase: Loa_00496.
(6) Hydroxymethylbilane <=> Uroporphyrinogen III. Hydroxymethylbilane <=> Uroporphyrinogen III + H2O (R03165, EC 4.2.1.75). Catalysed by uroporphyrinogen-III synthase: Loa_00495.
(7) Uroporphyrinogen III <=> Coproporphyrinogen III. Uroporphyrinogen III <=> Coproporphyrinogen III + 4 CO2 (R03197, EC 4.1.1.37). Catalysed by uroporphyrinogen decarboxylase: Loa_02307.
(8) Coproporphyrinogen III <=> Protoporphyrinogen IX. Coproporphyrinogen III + Oxygen <=> Protoporphyrinogen IX + 2 CO2 + 2 H2O (R03220, EC 1.3.3.3). Catalysed by coproporphyrinogen III oxidase: Loa_01874.
(9) Protoporphyrinogen IX => Protoporphyrin. Protoporphyrinogen IX + 3 Acceptor <=> Protoporphyrin + 3 Reduced acceptor (R12605, EC 1.3.99.-). Catalysed by protoporphyrinogen IX oxidase: Loa_01676.
(10) Protoporphyrin <=> Heme. Protoporphyrin + Fe2+ <=> Heme + 2 H+ (R00310, EC 4.98.1.1). Catalysed by protoporphyrin/coproporphyrin ferrochelatase: Loa_02409.

[Shikimate pathway, phosphoenolpyruvate + erythrose-4P => chorismate (module M00022, complete in this genome)]
(1) Phosphoenolpyruvate + D-Erythrose 4-phosphate <=> 2-Dehydro-3-deoxy-D-arabino-heptonate 7-phosphate. Phosphoenolpyruvate + D-Erythrose 4-phosphate + H2O <=> 2-Dehydro-3-deoxy-D-arabino-heptonate 7-phosphate + Orthophosphate (R01826, EC 2.5.1.54). Catalysed by 3-deoxy-7-phosphoheptulonate synthase: Loa_02305.
(2) 2-Dehydro-3-deoxy-D-arabino-heptonate 7-phosphate <=> 3-Dehydroquinate. 2-Dehydro-3-deoxy-D-arabino-heptonate 7-phosphate <=> 3-Dehydroquinate + Orthophosphate (R03083, EC 4.2.3.4). Catalysed by 3-dehydroquinate synthase: Loa_01159.
(3) 3-Dehydroquinate <=> 3-Dehydroshikimate. 3-Dehydroquinate <=> 3-Dehydroshikimate + H2O (R03084, EC 4.2.1.10). Catalysed by 3-dehydroquinate dehydratase II: Loa_00777.
(4) 3-Dehydroshikimate <=> Shikimate. Shikimate + NADP+ <=> 3-Dehydroshikimate + NADPH + H+ (R02413, EC 1.1.1.25). Catalysed by shikimate dehydrogenase: Loa_02751.
(5) Shikimate <=> Shikimate 3-phosphate. ATP + Shikimate <=> ADP + Shikimate 3-phosphate (R02412, EC 2.7.1.71). Catalysed by shikimate kinase: Loa_01157, Loa_01158.
(6) Shikimate 3-phosphate <=> 5-O-(1-Carboxyvinyl)-3-phosphoshikimate. Phosphoenolpyruvate + Shikimate 3-phosphate <=> Orthophosphate + 5-O-(1-Carboxyvinyl)-3-phosphoshikimate (R03460, EC 2.5.1.19). Catalysed by 3-phosphoshikimate 1-carboxyvinyltransferase: aroA (Loa_01794).
(7) 5-O-(1-Carboxyvinyl)-3-phosphoshikimate <=> Chorismate. 5-O-(1-Carboxyvinyl)-3-phosphoshikimate <=> Chorismate + Orthophosphate (R01714, EC 4.2.3.5). Catalysed by chorismate synthase: Loa_00897.

[Tryptophan biosynthesis, chorismate => tryptophan (module M00023, complete in this genome)]
(1) Chorismate <=> Anthranilate. Chorismate + Ammonia <=> Anthranilate + Pyruvate + H2O (R00985, EC 4.1.3.27). Catalysed by anthranilate synthase component II: Loa_01922; anthranilate synthase: Loa_01734. Alternatively: Chorismate + L-Glutamine <=> Anthranilate + Pyruvate + L-Glutamate (R00986, EC 4.1.3.27). Catalysed by anthranilate synthase component II: Loa_01922; anthranilate synthase: Loa_01734.
(2) Anthranilate <=> N-(5-Phospho-D-ribosyl)anthranilate. N-(5-Phospho-D-ribosyl)anthranilate + Diphosphate <=> Anthranilate + 5-Phospho-alpha-D-ribose 1-diphosphate (R01073, EC 2.4.2.18). Catalysed by anthranilate phosphoribosyltransferase: Loa_01923.
(3) N-(5-Phospho-D-ribosyl)anthranilate <=> 1-(2-Carboxyphenylamino)-1-deoxy-D-ribulose 5-phosphate (R03509, EC 5.3.1.24). Catalysed by phosphoribosylanthranilate isomerase: Loa_01958.
(4) 1-(2-Carboxyphenylamino)-1-deoxy-D-ribulose 5-phosphate <=> Indoleglycerol phosphate. 1-(2-Carboxyphenylamino)-1-deoxy-D-ribulose 5-phosphate <=> Indoleglycerol phosphate + CO2 + H2O (R03508, EC 4.1.1.48). Catalysed by indole-3-glycerol phosphate synthase: Loa_01924.
(5) Indoleglycerol phosphate <=> L-Tryptophan. L-Serine + Indoleglycerol phosphate <=> L-Tryptophan + D-Glyceraldehyde 3-phosphate + H2O (R02722, EC 4.2.1.20). Catalysed by tryptophan synthase alpha chain: Loa_01956; tryptophan synthase beta chain: Loa_01957.

[C10-C20 isoprenoid biosynthesis, bacteria (module M00364, complete in this genome)]
(1) Dimethylallyl diphosphate + Isopentenyl diphosphate <=> Geranyl diphosphate. Dimethylallyl diphosphate + Isopentenyl diphosphate <=> Diphosphate + Geranyl diphosphate (R01658, EC 2.5.1.1). Catalysed by farnesyl diphosphate synthase: Loa_00961.
(2) Geranyl diphosphate + Isopentenyl diphosphate <=> trans,trans-Farnesyl diphosphate. Geranyl diphosphate + Isopentenyl diphosphate <=> Diphosphate + trans,trans-Farnesyl diphosphate (R02003, EC 2.5.1.10). Catalysed by farnesyl diphosphate synthase: Loa_00961.
(3) trans,trans-Farnesyl diphosphate + Isopentenyl diphosphate <=> Geranylgeranyl diphosphate. Reaction R02061. No gene is listed for this step.

[Riboflavin biosynthesis, plants and bacteria, GTP => riboflavin/FMN/FAD (module M00125, partly present)]
(1) GTP <=> 2,5-Diamino-6-(5-phospho-D-ribosylamino)pyrimidin-4(3H)-one. GTP + 4 H2O <=> Formate + 2,5-Diamino-6-(5-phospho-D-ribosylamino)pyrimidin-4(3H)-one + 2 Orthophosphate (R00425, EC 3.5.4.25). Catalysed by 3,4-dihydroxy 2-butanone 4-phosphate synthase / GTP cyclohydrolase II: Loa_01439.
(2) 2,5-Diamino-6-(5-phospho-D-ribosylamino)pyrimidin-4(3H)-one <=> 5-Amino-6-(5'-phosphoribosylamino)uracil. 2,5-Diamino-6-(5-phospho-D-ribosylamino)pyrimidin-4(3H)-one + H2O <=> 5-Amino-6-(5'-phosphoribosylamino)uracil + Ammonia (R03459, EC 3.5.4.26). Catalysed by diaminohydroxyphosphoribosylaminopyrimidine deaminase / 5-amino-6-(5-phosphoribosylamino)uracil reductase: ribD (Loa_01437).
(3) 5-Amino-6-(5'-phosphoribosylamino)uracil <=> 5-Amino-6-(5'-phospho-D-ribitylamino)uracil. 5-Amino-6-(5'-phospho-D-ribitylamino)uracil + NADP+ <=> 5-Amino-6-(5'-phosphoribosylamino)uracil + NADPH + H+ (R03458, EC 1.1.1.193). Catalysed by diaminohydroxyphosphoribosylaminopyrimidine deaminase / 5-amino-6-(5-phosphoribosylamino)uracil reductase: ribD.
(4) 5-Amino-6-(5'-phospho-D-ribitylamino)uracil <=> 5-Amino-6-(1-D-ribitylamino)uracil. Reaction R07280. No gene is listed for this step.
(5) New starting compound: D-Ribulose 5-phosphate <=> L-3,4-Dihydroxybutan-2-one 4-phosphate. D-Ribulose 5-phosphate <=> L-3,4-Dihydroxybutan-2-one 4-phosphate + Formate (R07281, EC 4.1.99.12). Catalysed by 3,4-dihydroxy 2-butanone 4-phosphate synthase / GTP cyclohydrolase II: Loa_01439.
(6) 5-Amino-6-(1-D-ribitylamino)uracil + L-3,4-Dihydroxybutan-2-one 4-phosphate <=> 6,7-Dimethyl-8-(D-ribityl)lumazine. 5-Amino-6-(1-D-ribitylamino)uracil + L-3,4-Dihydroxybutan-2-one 4-phosphate <=> 6,7-Dimethyl-8-(D-ribityl)lumazine + 2 H2O + Orthophosphate (R04457, EC 2.5.1.78). Catalysed by 6,7-dimethyl-8-ribityllumazine synthase: Loa_01441.
(7) 6,7-Dimethyl-8-(D-ribityl)lumazine <=> Riboflavin. 2 6,7-Dimethyl-8-(D-ribityl)lumazine <=> Riboflavin + 5-Amino-6-(1-D-ribitylamino)uracil (R00066, EC 2.5.1.9). Catalysed by riboflavin synthase: Loa_01438.
(8) Riboflavin <=> FMN. ATP + Riboflavin <=> ADP + FMN (R00549, EC 2.7.1.26). Catalysed by riboflavin kinase / FMN adenylyltransferase: Loa_01167.
(9) FMN <=> FAD. ATP + FMN <=> Diphosphate + FAD (R00161, EC 2.7.7.2). Catalysed by riboflavin kinase / FMN adenylyltransferase: Loa_01167.

[Lysine biosynthesis, DAP aminotransferase pathway, aspartate => lysine (module M00527, partly present)]
(1) L-Aspartate <=> 4-Phospho-L-aspartate. ATP + L-Aspartate <=> ADP + 4-Phospho-L-aspartate (R00480, EC 2.7.2.4). Catalysed by aspartate kinase: Loa_02165; bifunctional diaminopimelate decarboxylase / aspartate kinase: Loa_01051.
(2) 4-Phospho-L-aspartate <=> L-Aspartate 4-semialdehyde. L-Aspartate 4-semialdehyde + Orthophosphate + NADP+ <=> 4-Phospho-L-aspartate + NADPH + H+ (R02291, EC 1.2.1.11). Catalysed by aspartate-semialdehyde dehydrogenase: Loa_00899.
(3) L-Aspartate 4-semialdehyde <=> (2S,4S)-4-Hydroxy-2,3,4,5-tetrahydrodipicolinate. L-Aspartate 4-semialdehyde + Pyruvate <=> (2S,4S)-4-Hydroxy-2,3,4,5-tetrahydrodipicolinate + H2O (R10147, EC 4.3.3.7). Catalysed by 4-hydroxy-tetrahydrodipicolinate synthase: Loa_02263.
(4) (2S,4S)-4-Hydroxy-2,3,4,5-tetrahydrodipicolinate <=> 2,3,4,5-Tetrahydrodipicolinate. 2,3,4,5-Tetrahydrodipicolinate + NAD+ + H2O <=> (2S,4S)-4-Hydroxy-2,3,4,5-tetrahydrodipicolinate + NADH + H+ (R04198, EC 1.17.1.8). Catalysed by 4-hydroxy-tetrahydrodipicolinate reductase: Loa_00160. Alternatively: 2,3,4,5-Tetrahydrodipicolinate + NADP+ + H2O <=> (2S,4S)-4-Hydroxy-2,3,4,5-tetrahydrodipicolinate + NADPH + H+ (R04199, EC 1.17.1.8). Catalysed by 4-hydroxy-tetrahydrodipicolinate reductase: Loa_00160.
(5) 2,3,4,5-Tetrahydrodipicolinate <=> LL-2,6-Diaminoheptanedioate. Reaction R07613. No gene is listed for this step.
(6) LL-2,6-Diaminoheptanedioate <=> meso-2,6-Diaminoheptanedioate (R02735, EC 5.1.1.7). Catalysed by diaminopimelate epimerase: Loa_00430.
(7) meso-2,6-Diaminoheptanedioate <=> L-Lysine. meso-2,6-Diaminoheptanedioate <=> L-Lysine + CO2 (R00451, EC 4.1.1.20). Catalysed by bifunctional diaminopimelate decarboxylase / aspartate kinase: Loa_01051.

[Glyoxylate cycle (module M00012, partly present)]
(1) Acetyl-CoA + Oxaloacetate <=> Citrate. Citrate + CoA <=> Acetyl-CoA + H2O + Oxaloacetate (R00351, EC 2.3.3.1, 2.3.3.5). Catalysed by citrate synthase: gltA (Loa_01799); 2-methylcitrate synthase: prpC (Loa_01671).
(2) Citrate <=> cis-Aconitate. Citrate <=> cis-Aconitate + H2O (R01325, EC 4.2.1.3). Catalysed by aconitate hydratase: acnA1 (Loa_00585), acnA2 (Loa_01683).
(3) cis-Aconitate <=> Isocitrate. Isocitrate <=> cis-Aconitate + H2O (R01900, EC 4.2.1.3). Catalysed by aconitate hydratase: acnA1, acnA2.
(4) Isocitrate <=> Glyoxylate. Reaction R00479. No gene is listed for this step.
(5) Acetyl-CoA + Glyoxylate => (S)-Malate. Reaction R00472 or R00473 then R10612. No gene is listed for this step.
(6) (S)-Malate <=> Oxaloacetate. (S)-Malate + NAD+ <=> Oxaloacetate + NADH + H+ (R00342, EC 1.1.1.37). Catalysed by malate dehydrogenase: mdh (Loa_00771).

[Pantothenate biosynthesis, valine/L-aspartate => pantothenate (module M00119, partly present)]
(1) L-Valine <=> 3-Methyl-2-oxobutanoic acid. Reaction R01214. No gene is listed for this step.
(2) 3-Methyl-2-oxobutanoic acid <=> 2-Dehydropantoate. 5,10-Methylenetetrahydrofolate + 3-Methyl-2-oxobutanoic acid + H2O <=> Tetrahydrofolate + 2-Dehydropantoate (R01226, EC 2.1.2.11). Catalysed by 3-methyl-2-oxobutanoate hydroxymethyltransferase: Loa_00521.
(3) 2-Dehydropantoate <=> (R)-Pantoate. (R)-Pantoate + NADP+ <=> 2-Dehydropantoate + NADPH + H+ (R02472, EC 1.1.1.169). Catalysed by 2-dehydropantoate 2-reductase: Loa_02559.
(4) New starting compound: L-Aspartate <=> beta-Alanine. L-Aspartate <=> beta-Alanine + CO2 (R00489, EC 4.1.1.11). Catalysed by aspartate 1-decarboxylase: Loa_00607.
(5) (R)-Pantoate + beta-Alanine <=> Pantothenate. ATP + (R)-Pantoate + beta-Alanine <=> AMP + Diphosphate + Pantothenate (R02473, EC 6.3.2.1). Catalysed by pantoate--beta-alanine ligase: Loa_00520.

[C5 isoprenoid biosynthesis, mevalonate pathway (module M00095, partly present)]
(1) Acetyl-CoA <=> Acetoacetyl-CoA. 2 Acetyl-CoA <=> CoA + Acetoacetyl-CoA (R00238, EC 2.3.1.16, 2.3.1.9). Catalysed by acetyl-CoA C-acetyltransferase: fadA (Loa_01509), Loa_02213; acetyl-CoA acyltransferase: Loa_01629.
(2) Acetoacetyl-CoA + Acetyl-CoA <=> (S)-3-Hydroxy-3-methylglutaryl-CoA. Reaction R01978. No gene is listed for this step.
(3) (S)-3-Hydroxy-3-methylglutaryl-CoA <=> (R)-Mevalonate. Reaction R02082. No gene is listed for this step.
(4) (R)-Mevalonate <=> (R)-5-Phosphomevalonate. ATP + (R)-Mevalonate <=> ADP + (R)-5-Phosphomevalonate (R02245, EC 2.7.1.36). Catalysed by mevalonate kinase: Loa_02646.
(5) (R)-5-Phosphomevalonate <=> (R)-5-Diphosphomevalonate. Reaction R03245. No gene is listed for this step.
(6) (R)-5-Diphosphomevalonate <=> Isopentenyl diphosphate. ATP + (R)-5-Diphosphomevalonate <=> ADP + Orthophosphate + Isopentenyl diphosphate + CO2 (R01121, EC 4.1.1.33). Catalysed by diphosphomevalonate decarboxylase: Loa_02644.
(7) Isopentenyl diphosphate <=> Dimethylallyl diphosphate (R01123, EC 5.3.3.2). Catalysed by isopentenyl-diphosphate Delta-isomerase: Loa_02633.

[dTDP-L-Rha biosynthesis, Glc-1P => dTDP-L-Rha (module M00793, partly present)]
(1) D-Glucose 1-phosphate <=> dTDP-glucose. dTTP + D-Glucose 1-phosphate <=> Diphosphate + dTDP-glucose (R02328, EC 2.7.7.24). Catalysed by glucose-1-phosphate thymidylyltransferase: Loa_02082.
(2) dTDP-glucose <=> dTDP-4-oxo-6-deoxy-D-glucose. dTDP-glucose <=> dTDP-4-oxo-6-deoxy-D-glucose + H2O (R06513, EC 4.2.1.46). Catalysed by dTDP-glucose 4,6-dehydratase: Loa_02081.
(3) dTDP-4-oxo-6-deoxy-D-glucose <=> dTDP-4-dehydro-beta-L-rhamnose. Reaction R06514. No gene is listed for this step.
(4) dTDP-4-dehydro-beta-L-rhamnose <=> dTDP-L-rhamnose. Reaction R02777. No gene is listed for this step.

[Further reactions]
* 3-Oxo-OPC8-CoA <=> OPC6-CoA. OPC6-CoA + Acetyl-CoA <=> CoA + 3-Oxo-OPC8-CoA (R07891, EC 2.3.1.16). Catalysed by acetyl-CoA acyltransferase: Loa_01629.
* 3-Oxo-OPC6-CoA <=> OPC4-CoA. OPC4-CoA + Acetyl-CoA <=> CoA + 3-Oxo-OPC6-CoA (R07895, EC 2.3.1.16). Catalysed by acetyl-CoA acyltransferase: Loa_01629.
* 3-Oxo-OPC4-CoA <=> (+)-7-Isojasmonic acid CoA. (+)-7-Isojasmonic acid CoA + Acetyl-CoA <=> CoA + 3-Oxo-OPC4-CoA (R07899, EC 2.3.1.16). Catalysed by acetyl-CoA acyltransferase: Loa_01629.
* (S)-3-Hydroxy-3-methylglutaryl-CoA <=> (R)-Mevalonate. (R)-Mevalonate + CoA + 2 NAD+ <=> (S)-3-Hydroxy-3-methylglutaryl-CoA + 2 NADH + 2 H+ (R02081, EC 1.1.1.88). Catalysed by hydroxymethylglutaryl-CoA reductase: Loa_02632.
* trans-Anhydromevalonate 5-phosphate <=> Isopentenyl phosphate. trans-Anhydromevalonate 5-phosphate <=> Isopentenyl phosphate + CO2 (R12895, EC 4.1.1.126). Catalysed by flavin prenyltransferase: Loa_02928.
* 1,4-Dihydroxy-2-naphthoyl-CoA <=> 1,4-Dihydroxy-2-naphthoate. 1,4-Dihydroxy-2-naphthoyl-CoA + H2O <=> 1,4-Dihydroxy-2-naphthoate + CoA (R07262, EC 3.1.2.28). Catalysed by 1,4-dihydroxy-2-naphthoyl-CoA hydrolase: Loa_01404.
* Pyruvate <=> (S)-2-Acetolactate. (S)-2-Acetolactate + CO2 <=> 2 Pyruvate (R00226, EC 2.2.1.6). Catalysed by acetolactate synthase I/II/III large subunit: Loa_02230.
* 2-Oxobutanoate <=> (S)-2-Aceto-2-hydroxybutanoate. Pyruvate + 2-Oxobutanoate <=> (S)-2-Aceto-2-hydroxybutanoate + CO2 (R08648, EC 2.2.1.6). Catalysed by acetolactate synthase I/II/III large subunit: Loa_02230.
* 2-Phosphoglycolate <=> Glycolate. 2-Phosphoglycolate + H2O <=> Glycolate + Orthophosphate (R01334, EC 3.1.3.18). Catalysed by phosphoglycolate phosphatase: Loa_00908.
* Glycine <=> L-Serine. 5,10-Methylenetetrahydrofolate + Glycine + H2O <=> Tetrahydrofolate + L-Serine (R00945, EC 2.1.2.1). Catalysed by glycine hydroxymethyltransferase: Loa_01021.
* Glycine <=> Ammonia. Glycine + Tetrahydrofolate + NAD+ <=> 5,10-Methylenetetrahydrofolate + Ammonia + CO2 + NADH + H+ (R01221, EC 1.4.1.27). Catalysed by glycine cleavage system P protein (glycine dehydrogenase) subunit 1: gcsA (Loa_00137); glycine cleavage system P protein (glycine dehydrogenase) subunit 2: gcsB (Loa_00135); dihydrolipoyl dehydrogenase: Loa_01811, Loa_02511; glycine cleavage system T protein (aminomethyltransferase): gcvT (Loa_00139); glycine cleavage system H protein: gcvH (Loa_00138).
* Demethylmenaquinol <=> Menaquinol. Demethylmenaquinol + S-Adenosyl-L-methionine <=> Menaquinol + S-Adenosyl-L-homocysteine (R09736, EC 2.1.1.163). Catalysed by demethylmenaquinone methyltransferase / 2-methoxy-6-polyprenyl-1,4-benzoquinol methylase: Loa_02838.
* D-Fructose 6-phosphate <=> D-Mannose 6-phosphate. D-Mannose 6-phosphate <=> D-Fructose 6-phosphate (R00772, EC 5.3.1.8). Catalysed by mannose-1-phosphate guanylyltransferase / mannose-6-phosphate isomerase: Loa_02931.
* D-Mannose 6-phosphate <=> D-Mannose 1-phosphate (R01818, EC 5.4.2.8). Catalysed by phosphomannomutase / phosphoglucomutase: Loa_00702.
* D-Mannose 1-phosphate <=> GDP-mannose. GTP + D-Mannose 1-phosphate <=> Diphosphate + GDP-mannose (R00885, EC 2.7.7.13). Catalysed by mannose-1-phosphate guanylyltransferase / mannose-6-phosphate isomerase: Loa_02931.
* Uroporphyrinogen III <=> Precorrin 2. 2 S-Adenosyl-L-methionine + Uroporphyrinogen III <=> 2 S-Adenosyl-L-homocysteine + Precorrin 2 (R03194, EC 2.1.1.107). Catalysed by uroporphyrin-III C-methyltransferase: Loa_00494.
* Anthraniloyl-CoA <=> 2-Methylquinolin-4-ol. Anthraniloyl-CoA + 2 Malonyl-CoA <=> 2-Methylquinolin-4-ol + 3 CO2 + 3 CoA (R12049, EC 2.3.1.-). Catalysed by acyl carrier protein: Loa_00422, Loa_01127, Loa_02611.
* Indoleglycerol phosphate <=> Indole. Indoleglycerol phosphate <=> Indole + D-Glyceraldehyde 3-phosphate (R02340, EC 4.2.1.20). Catalysed by tryptophan synthase alpha chain: Loa_01956; tryptophan synthase beta chain: Loa_01957.
* L-Methionine <=> S-Adenosyl-L-methionine. Orthophosphate + Diphosphate + S-Adenosyl-L-methionine <=> ATP + L-Methionine + H2O (R00177, EC 2.5.1.6). Catalysed by S-adenosylmethionine synthetase: Loa_02298.
* Ammonia <=> L-Glutamine. ATP + L-Glutamate + Ammonia <=> ADP + Orthophosphate + L-Glutamine (R00253, EC 6.3.1.2). Catalysed by glutamine synthetase: glnA (Loa_01614).
* L-Glutamine <=> Carbamoyl phosphate. 2 ATP + L-Glutamine + HCO3- + H2O <=> 2 ADP + Orthophosphate + L-Glutamate + Carbamoyl phosphate (R00575, EC 6.3.5.5). Catalysed by carbamoyl-phosphate synthase large subunit: Loa_02293; carbamoyl-phosphate synthase small subunit: Loa_02300.
* Phenylpyruvate <=> L-Phenylalanine. L-Phenylalanine + 2-Oxoglutarate <=> Phenylpyruvate + L-Glutamate (R00694, EC 2.6.1.1, 2.6.1.9). Catalysed by aspartate aminotransferase: Loa_02862; histidinol-phosphate aminotransferase: Loa_01063, Loa_01076.
* O-Acetyl-L-serine + Hydrogen sulfide <=> L-Cysteine. O-Acetyl-L-serine + Hydrogen sulfide <=> L-Cysteine + Acetate (R00897, EC 2.5.1.47). Catalysed by cysteine synthase: Loa_00120.
* L-Glutamate + L-Cysteine => gamma-L-Glutamyl-L-cysteine. ATP + L-Glutamate + L-Cysteine <=> ADP + Orthophosphate + gamma-L-Glutamyl-L-cysteine (R00894, EC 6.3.2.2). Catalysed by glutamate---cysteine ligase: Loa_02247.
* trans,trans-Farnesyl diphosphate <=> di-trans,poly-cis-Undecaprenyl diphosphate. trans,trans-Farnesyl diphosphate + 8 Isopentenyl diphosphate <=> di-trans,poly-cis-Undecaprenyl diphosphate + 8 Diphosphate (R06447, EC 2.5.1.31). Catalysed by undecaprenyl diphosphate synthase: Loa_02343.
* trans,trans-Farnesyl diphosphate <=> all-trans-Octaprenyl diphosphate. trans,trans-Farnesyl diphosphate + 5 Isopentenyl diphosphate <=> all-trans-Octaprenyl diphosphate + 5 Diphosphate (R09248, EC 2.5.1.90). Catalysed by octaprenyl-diphosphate synthase: Loa_02171.
* Acyl-carrier protein + Malonyl-CoA <=> Malonyl-[acyl-carrier protein]. Malonyl-CoA + Acyl-carrier protein <=> CoA + Malonyl-[acyl-carrier protein] (R01626, EC 2.3.1.39). Catalysed by [acyl-carrier-protein] S-malonyltransferase: Loa_01125.
* Acetyl-CoA <=> Malonyl-CoA. ATP + Acetyl-CoA + HCO3- <=> ADP + Orthophosphate + Malonyl-CoA (R00742, EC 6.4.1.2). Catalysed by acetyl-CoA carboxylase, biotin carboxylase subunit: Loa_00774; acetyl-CoA carboxylase carboxyl transferase subunit alpha: Loa_01100; acetyl-CoA carboxylase carboxyl transferase subunit beta: Loa_01646; acetyl-CoA carboxylase biotin carboxyl carrier protein: Loa_00776.
* Acetate <=> Acetyl-CoA. ATP + Acetate + CoA <=> AMP + Diphosphate + Acetyl-CoA (R00235, EC 6.2.1.1). Catalysed by acetyl-CoA synthetase: Loa_02491.
* Propanoyl-CoA + Acetyl-CoA <=> 2-Methylacetoacetyl-CoA. Propanoyl-CoA + Acetyl-CoA <=> CoA + 2-Methylacetoacetyl-CoA (R00927, EC 2.3.1.16). Catalysed by acetyl-CoA acyltransferase: Loa_01629.
